Cardiolipin Biosynthesis CL(18:4(6Z,9Z,12Z,15Z)/18:2(9Z,12Z)/20:4(5Z,8Z,11Z,14Z)/22:5(7Z,10Z,13Z,16Z,19Z)) (SMP0219964)

Organism: Homo sapiens
Category: Metabolite Pathway / Metabolic

Summary:
Cardiolipin (CL) is an important component of the inner mitochondrial membrane where it constitutes about 20% of the total lipid composition. It is essential for the optimal function of numerous enzymes that are involved in mitochondrial energy metabolism (Wikipedia). Cardiolipin biosynthesis occurs mainly in the mitochondria, but there also exists an alternative synthesis route for CDP-diacylglycerol that takes place in the endoplasmic reticulum. This second route may supplement this pathway. All membrane-localized enzymes are coloured dark green in the image. First, dihydroxyacetone phosphate (or glycerone phosphate) from glycolysis is used by the cytosolic enzyme glycerol-3-phosphate dehydrogenase [NAD(+)] to synthesize sn-glycerol 3-phosphate. Second, the mitochondrial outer membrane enzyme glycerol-3-phosphate acyltransferase esterifies an acyl-group to the sn-1 position of sn-glycerol 3-phosphate to form 1-acyl-sn-glycerol 3-phosphate (lysophosphatidic acid or LPA). Third, the enzyme 1-acyl-sn-glycerol-3-phosphate acyltransferase converts LPA into phosphatidic acid (PA or 1,2-diacyl-sn-glycerol 3-phosphate) by esterifying an acyl-group to the sn-2 position of the glycerol backbone. PA is then transferred to the inner mitochondrial membrane to continue cardiolipin synthesis. Fourth, magnesium-dependent phosphatidate cytidylyltransferase catalyzes the conversion of PA into CDP-diacylglycerol. Fifth, CDP-diacylglycerol--glycerol-3-phosphate 3-phosphatidyltransferase synthesizes phosphatidylglycerophosphate (PGP). Sixth, phosphatidylglycerophosphatase and protein-tyrosine phosphatase dephosphorylates PGP to form phosphatidylglycerol (PG). Last, cardiolipin synthase catalyzes the synthesis of cardiolipin by transferring a phosphatidyl group from a second CDP-diacylglycerol to PG. It requires a divalent metal cation cofactor.

Proteins:
Glycerol-3-phosphate dehydrogenase [NAD(+)], cytoplasmic (GPD1, P21695); 1-Acyl-sn-glycerol-3-phosphate acyltransferase epsilon (AGPAT5, Q9NUQ2); Phosphatidate cytidylyltransferase 2 (CDS2, O95674); CDP-diacylglycerol--glycerol-3-phosphate 3-phosphatidyltransferase, mitochondrial (PGS1, Q32NB8); Phosphatidylglycerophosphatase and protein-tyrosine phosphatase 1 (PTPMT1, Q8WUK0); Cardiolipin synthase (CRLS1, Q9UJA2); Glycerol-3-phosphate acyltransferase

Genes in the diagram:
GPAM

Metabolites:
CDP-DG(20:4(5Z,8Z,11Z,14Z)/22:5(7Z,10Z,13Z,16Z,19Z)); Coenzyme A; Cytidine monophosphate; Cytidine triphosphate; Dihydroxyacetone phosphate; Glycerol 3-phosphate; Hydrogen Ion; Linoleoyl-CoA; LysoPA(18:4(6Z,9Z,12Z,15Z)/0:0); NAD; NADH; PA(18:4(6Z,9Z,12Z,15Z)/18:2(9Z,12Z)); PG(16:0/16:0); Phosphate; Pyrophosphate; Stearidonoyl-CoA; Water

Reactions among these elements:
1. Dihydroxyacetone phosphate + NADH => Glycerol 3-phosphate + NAD; catalysed by Glycerol-3-phosphate dehydrogenase [NAD(+)], cytoplasmic (GPD1)
2. Stearidonoyl-CoA + Glycerol 3-phosphate => Coenzyme A + LysoPA(18:4(6Z,9Z,12Z,15Z)/0:0); catalysed by Glycerol-3-phosphate acyltransferase (GPAM)

References:
PMID 16678169, PMID 21173190, PMID 22409430, PMID 18238778, PMID 16460752, PMID 24549054, PMID 7772607, PMID 14702039, PMID 17974005